Pathway: Inositol phosphate metabolism - Dehalococcoides mccartyi GT
KEGG pathway deg00562
Organism: Dehalococcoides mccartyi GT (Prokaryotes > Bacteria > Chloroflexota > Dehalococcoides)
Derived from the reference map by orthology, which does not show that the pathway is active here.
Class: Metabolism > Carbohydrate metabolism

[Reactions]
  Glycerone phosphate => D-Glyceraldehyde 3-phosphate. D-Glyceraldehyde 3-phosphate <=> Glycerone phosphate (R01015, EC 5.3.1.1). Catalysed by triosephosphate isomerase (TIM): DehalGT_0633.
  D-Glucose 6-phosphate <=> 1D-myo-Inositol 3-phosphate (R07324, EC 5.5.1.4). Catalysed by myo-inositol-1-phosphate synthase: DehalGT_0823.
